One subsystem of JB_bin_3_pep (JianfengLiu1/Biohydrogen_GEMs_iMeta), a genome-scale metabolic model of an organism or community that the file does not name: 6 reactions and 8 genes.
The model file names no subsystems; reactions are grouped by the subsystem or pathway that their identifiers have in BiGG, VMH, KEGG or MetaCyc, so a group may be only a fragment of its pathway.

1. UDP N acetylglucosamine diphosphorylase, EC 2.7.7.23
   N-Acetyl-D-glucosamine 1-phosphate + H+ + UTP <-> Diphosphate + UDP-N-acetyl-D-galactosamine  (cytosol)
   MetaNetX MNXR105047

2. Glutamine synthetase, EC 6.3.1.2
   ATP + L-Glutamate + Ammonium -> ADP + L-Glutamine + H+ + Phosphate  (cytosol)
   Genes: JB_bin_3_GM000827
   Rhea 16169, 16170; KEGG R00253; MetaNetX MNXR100024

3. Glutaminase, EC 1.4.1.13, 1.4.7.1, 3.5.1.2, 3.5.1.38, 4.3.3.6, 6.3.4.2, 6.3.5.2, 6.3.5.4, 6.3.5.5
   L-Glutamine + H2O -> L-Glutamate + Ammonium  (cytosol)
   Genes: JB_bin_3_GM001139 or JB_bin_3_GM001140 or JB_bin_3_GM001381 or JB_bin_3_GM001430
   Rhea 15889, 15890; KEGG R00256; MetaNetX MNXR100030

4. Glutamate dehydrogenase  NAD, EC 1.4.1.2, 1.4.1.3, 1.4.1.4
   L-Glutamate + H2O + NAD+ <-> 2-Oxoglutarate + H+ + NADH + Ammonium  (cytosol)
   Genes: JB_bin_3_GM001785
   Rhea 15133, 15134; KEGG R00243; MetaNetX MNXR100085

5. Glutamate dehydrogenase (NADP), EC 1.4.1.13, 1.4.1.3, 1.4.1.4
   L-Glutamate + H2O + NADP+ <-> 2-Oxoglutarate + H+ + NADPH + Ammonium  (cytosol)
   Genes: JB_bin_3_GM001785 or JB_bin_3_GM002012
   Rhea 11612, 11613; KEGG R00248; MetaNetX MNXR100086

6. Glutamate synthase (NADPH), EC 1.4.1.13
   2-Oxoglutarate + L-Glutamine + H+ + NADPH -> 2 L-Glutamate + NADP+  (cytosol)
   Genes: JB_bin_3_GM000650
   Rhea 15501, 15502; KEGG R00114; MetaNetX MNXR100291

Subsystem: Glutamate metabolism